Galactose metabolism in Homo sapiens
Subsystem of blankName (saracardoso/Metabolic_Models), a genome-scale metabolic model of Homo sapiens. It holds 21 reactions and 29 genes.

- ATP + galactose -> ADP + alpha-D-galactose-1-phosphate + H+ in the cytosol. MAR04130 (EC 2.7.1.6), encoded by GALK1 or GALK2.
- glucose-1-phosphate + UDP-galactose <-> alpha-D-galactose-1-phosphate + UDP-glucose in the cytosol. MAR04131 (EC 2.7.7.12), encoded by GALT.
- alpha-D-galactose-1-phosphate + H+ + UTP -> PPi + UDP-galactose in the cytosol. MAR08767 (EC 2.7.7.12), encoded by GALT.
- UDP-galactose -> UDP-glucose in the cytosol. MAR04128 (EC 5.1.3.2), encoded by GALE. PMID 191453, 845161. Closed in the default model.
- galactose-1-phosphate + UDP-glucose -> glucose-1-phosphate + UDP-galactose in the cytosol. MAR04132 (EC 2.7.7.12), encoded by GALT. PMID 10993714.
- glucose-1-phosphate + H+ + UTP -> PPi + UDP-glucose in the cytosol. MAR03944 (EC 2.7.7.9), encoded by UGP2. PMID 223665, 4433565, 4436332, 6318818, 6320876, 8612650.
- H2O + sucrose -> fructose + glucose in the extracellular. MAR04303 (EC 3.2.1.10, 3.2.1.20, 3.2.1.48), encoded by SI or GAA or GANC or MGAM. PMID 12055199.
- 3-keto-beta-D-galactose + glucose -> 3-ketolactose + H2O in the extracellular. MAR04832 (EC 3.2.1.23), encoded by LCT and GLB1L and GLB1 and TMPPE. PMID 3109378. Closed in the default model.
- lactose + NAD+ <-> 3-ketolactose + H+ + NADH in the extracellular. MAR04831 (EC 1.1.99.13), no gene assigned.
- ATP + galactose -> ADP + galactose-1-phosphate + H+ in the cytosol. MAR04414 (EC 2.7.1.6), encoded by GALK1 or GALK2 or FAM227B. PMID 8908517.
- H2O + lactose -> galactose + glucose in the extracellular. MAR04415 (EC 3.2.1.23, 3.2.1.108), encoded by LCT and GLB1L and GLB1 and TMPPE. PMID 6786877. Closed in the default model.
- galactosylglycerol + H2O -> galactose + glycerol in the extracellular. MAR04416 (EC 3.2.1.22, 3.2.1.23), encoded by GLA or GLB1 or RPL36A. PMID 3569296.
- glucose + UDP-galactose -> H+ + lactose + UDP in the Golgi apparatus. MAR07674 (EC 2.4.1.22), encoded by B4GALT1 or B4GALT2 or LALBA.
- ATP + D-tagatose -> ADP + D-tagatose-6-phosphate + H+ in the cytosol. MAR08761 (EC 2.7.1.3), encoded by KHK.
- D-tagatose-6-phosphate + ITP -> H+ + IDP + tagatose-1,6-bisphosphate in the cytosol. MAR04775 (EC 2.7.1.11), encoded by PFKP or PFKL or PFKM. PMID 131802, 1810251. Closed in the default model.
- CDP + H+ + tagatose-1,6-bisphosphate -> CTP + D-tagatose-6-phosphate in the cytosol. MAR04774 (EC 2.7.1.11), encoded by PFKP or PFKL or PFKM. PMID 131802, 1810251, 193556, 2987258, 6091737. Closed in the default model.
- D-tagatose-6-phosphate <-> DHAP + glyceraldehyde in the cytosol. MAR08762 (EC 4.1.2.13), encoded by ALDOC or ALDOB or ALDOA or LOC112694756.
- D-Tagatose 1-Phosphate <-> DHAP + glyceraldehyde in the cytosol. D-Tagatose 1-Phosphate D-Glyceraldehyde-3-Phosphate-Lyase (EC 4.1.2.13), encoded by ALDOB. PMID 2996495, 6284103, 6298387.
- H2O + lactose -> galactose + glucose in the lysosome. MAR08764 (EC 3.2.1.108), encoded by LCT. Closed in the default model.
- galactose + H+ + NADPH <-> galactitol + NADP+ in the cytosol. MAR08766 (EC 1.1.1.21), encoded by AKR1B1 or AKR1B10.
- ATP + D-tagatose -> ADP + H+ + D-Tagatose 1-Phosphate in the cytosol. Ketohexokinase (D-Tagatose) (EC 2.7.1.3), encoded by KHK. PMID 2996495, 6284103, 6298387.